# Amino sugar and nucleotide sugar metabolism - Acinetobacter baumannii TYTH-1
KEGG pathway abh00520
Organism: Acinetobacter baumannii TYTH-1 (Prokaryotes > Bacteria > other Gammaproteobacteria > Acinetobacter)
Genes are placed on KEGG's reference pathway by orthology. The organism may not use every step.
Class: Metabolism > Glycan biosynthesis and metabolism

UDP-MurNAc biosynthesis, Fru-6P => UDP-MurNAc (module M00995, complete in this genome):
Step 1: D-Fructose 6-phosphate => D-Glucosamine 6-phosphate. L-Glutamine + D-Fructose 6-phosphate <=> L-Glutamate + D-Glucosamine 6-phosphate (R00768, EC 2.6.1.16). Catalysed by glutamine---fructose-6-phosphate transaminase (isomerizing): M3Q_139.
Step 2: D-Glucosamine 6-phosphate <=> alpha-D-Glucosamine 1-phosphate. alpha-D-Glucosamine 1-phosphate <=> D-Glucosamine 6-phosphate (R02060, EC 5.4.2.10). Catalysed by phosphoglucosamine mutase: M3Q_465, M3Q_56.
Step 3: alpha-D-Glucosamine 1-phosphate => N-Acetyl-alpha-D-glucosamine 1-phosphate. Acetyl-CoA + alpha-D-Glucosamine 1-phosphate <=> CoA + N-Acetyl-alpha-D-glucosamine 1-phosphate (R05332, EC 2.3.1.157). Catalysed by bifunctional UDP-N-acetylglucosamine pyrophosphorylase / glucosamine-1-phosphate N-acetyltransferase: M3Q_138.
Step 4: N-Acetyl-alpha-D-glucosamine 1-phosphate => UDP-N-acetyl-alpha-D-glucosamine. UTP + N-Acetyl-alpha-D-glucosamine 1-phosphate <=> Diphosphate + UDP-N-acetyl-alpha-D-glucosamine (R00416, EC 2.7.7.23). Catalysed by bifunctional UDP-N-acetylglucosamine pyrophosphorylase / glucosamine-1-phosphate N-acetyltransferase: M3Q_138.
Step 5: UDP-N-acetyl-alpha-D-glucosamine => UDP-N-acetyl-3-(1-carboxyvinyl)-D-glucosamine. Phosphoenolpyruvate + UDP-N-acetyl-alpha-D-glucosamine <=> UDP-N-acetyl-3-(1-carboxyvinyl)-D-glucosamine + Orthophosphate (R00660, EC 2.5.1.7). Catalysed by UDP-N-acetylglucosamine 1-carboxyvinyltransferase: M3Q_875.
Step 6: UDP-N-acetyl-3-(1-carboxyvinyl)-D-glucosamine => UDP-N-acetylmuramate. UDP-N-acetylmuramate + NAD+ <=> UDP-N-acetyl-3-(1-carboxyvinyl)-D-glucosamine + NADH + H+ (R03191, EC 1.3.1.98). Catalysed by UDP-N-acetylmuramate dehydrogenase: M3Q_2492. Alternatively: UDP-N-acetylmuramate + NADP+ <=> UDP-N-acetyl-3-(1-carboxyvinyl)-D-glucosamine + NADPH + H+ (R03192, EC 1.3.1.98). Catalysed by UDP-N-acetylmuramate dehydrogenase: M3Q_2492.

UDP-MurNAc biosynthesis, anhMurNAc => UDP-MurNAc (module M00996, complete in this genome):
Step 1: 1,6-Anhydro-N-acetyl-beta-muramate => N-Acetylmuramic acid 6-phosphate. ATP + 1,6-Anhydro-N-acetyl-beta-muramate + H2O <=> ADP + N-Acetylmuramic acid 6-phosphate (R12755, EC 2.7.1.170). Catalysed by anhydro-N-acetylmuramic acid kinase: M3Q_246.
Step 2: N-Acetylmuramic acid 6-phosphate => N-Acetylmuramate. N-Acetylmuramic acid 6-phosphate + H2O <=> N-Acetylmuramate + Orthophosphate (R11785, EC 3.1.3.105). Catalysed by N-acetyl-D-muramate 6-phosphate phosphatase: M3Q_266.
Step 3: N-Acetylmuramate => N-Acetylmuramic acid alpha-1-phosphate. N-Acetylmuramate + ATP <=> N-Acetylmuramic acid alpha-1-phosphate + ADP (R11024, EC 2.7.1.221). Catalysed by N-acetylmuramate 1-kinase: M3Q_1947.
Step 4: N-Acetylmuramic acid alpha-1-phosphate => UDP-N-acetylmuramate. N-Acetylmuramic acid alpha-1-phosphate + UTP <=> UDP-N-acetylmuramate + Diphosphate (R11025, EC 2.7.7.99). Catalysed by N-acetyl-alpha-D-muramate 1-phosphate uridylyltransferase: M3Q_1948.

UDP-Glc biosynthesis, Glc => UDP-Glc (module M00549, partly present):
Step 1: alpha-D-Glucose => alpha-D-Glucose 6-phosphate. Reaction R01786 or R02189. No gene is listed for this step.
Step 2: alpha-D-Glucose 6-phosphate <=> D-Glucose 1-phosphate. D-Glucose 1-phosphate <=> alpha-D-Glucose 6-phosphate (R00959, EC 5.4.2.2). Catalysed by phosphomannomutase / phosphoglucomutase: M3Q_1083.
Step 3: D-Glucose 1-phosphate <=> UDP-glucose. UTP + D-Glucose 1-phosphate <=> Diphosphate + UDP-glucose (R00289, EC 2.7.7.9). Catalysed by UTP--glucose-1-phosphate uridylyltransferase: M3Q_298.

Further reactions:
* UDP-glucose => UDP-glucuronate. UDP-glucose + H2O + 2 NAD+ <=> UDP-glucuronate + 2 NADH + 2 H+ (R00286, EC 1.1.1.22). Catalysed by UDPglucose 6-dehydrogenase: M3Q_299.
* D-Mannose 6-phosphate <=> D-Mannose 1-phosphate (R01818, EC 5.4.2.8). Catalysed by phosphomannomutase: M3Q_303; phosphomannomutase / phosphoglucomutase: M3Q_1083.
* UDP-glucose <=> UDP-alpha-D-galactose (R00291, EC 5.1.3.2). Catalysed by UDP-glucose 4-epimerase: M3Q_2458, M3Q_301.
* UDP-N-acetyl-alpha-D-glucosamine <=> UDP-N-acetyl-D-mannosamine (R00420, EC 5.1.3.14). Catalysed by UDP-N-acetylglucosamine 2-epimerase (non-hydrolysing): M3Q_3002.
* N-Acetyl-D-glucosamine => N-Acetyl-alpha-D-glucosamine 1-phosphate. N-Acetyl-D-glucosamine + ATP <=> N-Acetyl-alpha-D-glucosamine 1-phosphate + ADP (R08968, EC 2.7.1.162, 2.7.1.-). Catalysed by N-acetylmuramate 1-kinase: M3Q_1947.
* Chitobiose => N-Acetyl-D-glucosamine. Chitobiose + H2O <=> 2 N-Acetyl-D-glucosamine (R00022, EC 3.2.1.52). Catalysed by beta-N-acetylhexosaminidase: M3Q_747.
* alpha-D-Glucose 6-phosphate <=> beta-D-Fructose 6-phosphate (R02740, EC 5.3.1.9). Catalysed by glucose-6-phosphate isomerase: M3Q_300.
* alpha-D-Glucose 6-phosphate <=> D-Fructose 6-phosphate (R13199, EC 5.3.1.9). Catalysed by glucose-6-phosphate isomerase: M3Q_300.
* D-Glucose 1-phosphate => dTDP-glucose. dTTP + D-Glucose 1-phosphate <=> Diphosphate + dTDP-glucose (R02328, EC 2.7.7.24). Catalysed by glucose-1-phosphate thymidylyltransferase: M3Q_286.

Modules complete in this genome:
* UDP-GlcNAc biosynthesis, prokaryotes, Fru-6P => UDP-GlcNAc (M00909)
* UDP-MurNAc biosynthesis, Fru-6P => UDP-MurNAc (M00995)
* UDP-MurNAc biosynthesis, anhMurNAc => UDP-MurNAc (M00996)
